Path2Models BMID000000142004: Streptomycin biosynthesis
Organism: Mycobacterium leprae (strain TN)
6 reactions and 7 genes.
The model assigns no subsystems; reactions are grouped by the KEGG pathway of their KEGG reaction, so a group may be only a fragment of its pathway. Arrows are two-way because the pipeline did not curate directions.

reaction | equation | compartment | EC | gene rule | PMID
MNXR60386_i: 1D-myo-inositol-3-phosphate lyase (isomerizing) | beta-D-glucose 6-phosphate(2-) <=> 1D-myo-inositol 3-phosphate(2-) | intracellular | 5.5.1.4 | ML0396 or ML2692 | -
MNXR3546_i: 1D-myo-Inositol 3-phosphate phosphohydrolase | H2O + 1D-myo-inositol 3-phosphate(2-) <=> myo-inositol + phosphate | intracellular | 3.1.3.25 | ML1024 | -
MNXR19172_i: dTDP-6-deoxy-L-talose:NADP+ 4-oxidoreductase | H(+) + dTDP-4-dehydro-6-deoxy-L-mannose(2-) + NADPH <=> NADP(+) + dTDP-6-deoxy-beta-L-mannose | intracellular | 1.1.1.133, 1.1.1.134 | ML0751 | -
MNXR20325_i: dTDP-4-dehydro-6-deoxy-D-glucose 3,5-epimerase | dTDP-4-dehydro-6-deoxy-L-mannose(2-) <=> dTDP-4-dehydro-6-deoxy-alpha-D-glucose | intracellular | 5.1.3.13 | ML1965 | -
MNXR5009_i: dTDPglucose 4,6-hydro-lyase | H2O + dTDP-4-dehydro-6-deoxy-alpha-D-glucose <=> dTDP-alpha-D-glucose | intracellular | 4.2.1.46 | ML1964 | -
MNXR31449_i: dTTP:alpha-D-glucose-1-phosphate thymidylyltransferase | H(+) + diphosphate(3-) + dTDP-alpha-D-glucose <=> H(+) + dTTP(3-) + alpha-D-glucose 1-phosphate(2-) | intracellular | 2.7.7.24, 2.7.7.33 | ML2503 | -

Genes: ML1024, ML0396, ML2692, ML0751, ML1965, ML1964, ML2503